Cardiolipin Biosynthesis CL(10:0/10:0/16:0/a-25:0) (SMP0175469, PW177161)

Organism: Homo sapiens
Category: Metabolic

Summary
Cardiolipin (CL) is an important component of the inner mitochondrial membrane where it constitutes about 20% of the total lipid composition. It is essential for the optimal function of numerous enzymes that are involved in mitochondrial energy metabolism (Wikipedia). Cardiolipin biosynthesis occurs mainly in the mitochondria, but there also exists an alternative synthesis route for CDP-diacylglycerol that takes place in the endoplasmic reticulum. This second route may supplement this pathway. All membrane-localized enzymes are coloured dark green in the image. First, dihydroxyacetone phosphate (or glycerone phosphate) from glycolysis is used by the cytosolic enzyme glycerol-3-phosphate dehydrogenase [NAD(+)] to synthesize sn-glycerol 3-phosphate. Second, the mitochondrial outer membrane enzyme glycerol-3-phosphate acyltransferase esterifies an acyl-group to the sn-1 position of sn-glycerol 3-phosphate to form 1-acyl-sn-glycerol 3-phosphate (lysophosphatidic acid or LPA). Third, the enzyme 1-acyl-sn-glycerol-3-phosphate acyltransferase converts LPA into phosphatidic acid (PA or 1,2-diacyl-sn-glycerol 3-phosphate) by esterifying an acyl-group to the sn-2 position of the glycerol backbone. PA is then transferred to the inner mitochondrial membrane to continue cardiolipin synthesis. Fourth, magnesium-dependent phosphatidate cytidylyltransferase catalyzes the conversion of PA into CDP-diacylglycerol. Fifth, CDP-diacylglycerol--glycerol-3-phosphate 3-phosphatidyltransferase synthesizes phosphatidylglycerophosphate (PGP). Sixth, phosphatidylglycerophosphatase and protein-tyrosine phosphatase dephosphorylates PGP to form phosphatidylglycerol (PG). Last, cardiolipin synthase catalyzes the synthesis of cardiolipin by transferring a phosphatidyl group from a second CDP-diacylglycerol to PG. It requires a divalent metal cation cofactor.

References
PMID 16678169, PMID 21173190, PMID 22409430, PMID 18238778, PMID 16460752, PMID 24549054, PMID 7772607, PMID 14702039, PMID 17974005